One subsystem of blankName (saracardoso/Metabolic_Models), a genome-scale metabolic model of Homo sapiens: 572 reactions and 55 genes (part 2 of 4).

143. 3-alpha-iso-pravastatin exit into portal blood
   3-alpha-iso-pravastatin [cytosol] ⇌ 3-alpha-iso-pravastatin [extracellular]
   Evidence: PMID 11192473

144. isomerization of pravastatin to 6-epi-pravastatin in hepatocytes
   pravastatin → 6-epipravastatin  (cytosol)
   Evidence: PMID 9929499, 1680649, 11192473, 9804052 Closed in the default model.

145. efflux of 6-epipravastatin into bile
   ATP [cytosol] + H2O [cytosol] + 6-epipravastatin [cytosol] → ADP [cytosol] + H+ [cytosol] + Pi [cytosol] + 6-epipravastatin [extracellular]
   Genes: ABCC2 or ABCB11 or ABCG2
   Evidence: PMID 16714062, 17177112 Closed in the default model.

146. 6-epi-pravastatin exit into portal blood
   6-epipravastatin [cytosol] ⇌ 6-epipravastatin [extracellular]
   Evidence: PMID 11192473

147. pravastatin efflux into lumen for excretion into feces
   ATP [cytosol] + H2O [cytosol] + pravastatin [cytosol] → ADP [cytosol] + H+ [cytosol] + Pi [cytosol] + pravastatin [extracellular]
   Genes: ABCC2 or ABCG2
   Evidence: PMID 17177112
   Rhea 63909, 63908 Closed in the default model.

148. uptake of pravastatin by enterocytes via proton coupled mechanism
   H+ [extracellular] + pravastatin [extracellular] → H+ [cytosol] + pravastatin [cytosol]
   Evidence: PMID 11192473, 1680649, 11192473 Closed in the default model.

149. pravastatin exit into portal blood
   pravastatin [cytosol] → pravastatin [extracellular]
   Evidence: PMID 11192473 Closed in the default model.

150. PVSitr
   pravastatin [cytosol] ⇌ pravastatin [endoplasmic reticulum]

151. conversion of pravastatin to 3-alpha-5-beta-dihydroxy pravastatin in entercoytes, EC 1.14.13.-
   H+ + 2 NADPH + 2 O2 + pravastatin → 2 H2O + 2 NADP+ + 3'-alpha,5'beta-dihydroxy-pravastatin / 3'-alpha5'beta6'beta-trihydroxy pravastatin  (endoplasmic reticulum)
   Genes: CYP3A4
   Evidence: PMID 9929499, 1680649, 9804052, 11192473 Closed in the default model.

152. 35DHPVSitr
   3'-alpha,5'beta-dihydroxy-pravastatin / 3'-alpha5'beta6'beta-trihydroxy pravastatin [endoplasmic reticulum] → 3'-alpha,5'beta-dihydroxy-pravastatin / 3'-alpha5'beta6'beta-trihydroxy pravastatin [cytosol] Closed in the default model.

153. 3-alpha-5-beta-dihydroxy pravastatin exit into portal blood
   3'-alpha,5'beta-dihydroxy-pravastatin / 3'-alpha5'beta6'beta-trihydroxy pravastatin [cytosol] ⇌ 3'-alpha,5'beta-dihydroxy-pravastatin / 3'-alpha5'beta6'beta-trihydroxy pravastatin [extracellular]
   Evidence: PMID 11192473

154. oxidation of pravastatin to 3-hydroxy pravastatin in hepatocytes, EC 1.14.13.-, 1.14.13.30
   H+ + NADPH + O2 + pravastatin → H2O + NADP+ + 3'-S-hydroxy-pravastatin  (endoplasmic reticulum)
   Genes: CYP3A4 or CYP4F2 or CYP4F3
   Evidence: PMID 9929499, 1680649, 9804052, 11192473 Closed in the default model.

155. 3HPVSitr
   3'-S-hydroxy-pravastatin [endoplasmic reticulum] → 3'-S-hydroxy-pravastatin [cytosol] Closed in the default model.

156. efflux of 3-S-hydroxy-pravastatin into bile
   ATP [cytosol] + H2O [cytosol] + 3'-S-hydroxy-pravastatin [cytosol] → ADP [cytosol] + H+ [cytosol] + Pi [cytosol] + 3'-S-hydroxy-pravastatin [extracellular]
   Genes: ABCC2 or ABCB11 or ABCG2
   Evidence: PMID 16714062, 17177112 Closed in the default model.

157. 3-hydroxy pravastatin exit into portal blood
   3'-S-hydroxy-pravastatin [cytosol] → 3'-S-hydroxy-pravastatin [extracellular]
   Evidence: PMID 11192473 Closed in the default model.

158. 3HPVSCOAhc
   ATP + CoA + 3'-S-hydroxy-pravastatin → AMP + PPi + 3'-S-hydroxy-pravastatin-CoA  (cytosol)

159. 3HPVSCOAitm
   3'-S-hydroxy-pravastatin-CoA [mitochondria] ⇌ 3'-S-hydroxy-pravastatin-CoA [cytosol]

160. 3HPVSCOAitx
   3'-S-hydroxy-pravastatin-CoA [cytosol] → 3'-S-hydroxy-pravastatin-CoA [peroxisome] Closed in the default model.

161. beta oxidation of 3-S-hydroxy-pravastatin-CoA to tetranor-CoA in hepatocytes, peroxisomes, EC 1.3.3.6, 4.2.1.17, 1.1.1.35, 2.3.1.16
   2 CoA + 2 H2O + 2 NAD+ + O2 + 3'-S-hydroxy-pravastatin-CoA → 2 acetyl-CoA + 2 H+ + 2 H2O2 + 2 NADH + 3'-S-hydroxy-pravastatin-tetranor-CoA  (peroxisome)
   Genes: ACAA1 or EHHADH or HSD17B4 or ACOX1
   Evidence: PMID 1680649 Closed in the default model.

162. 3HPVSTETCOAitx
   3'-S-hydroxy-pravastatin-tetranor-CoA [peroxisome] → 3'-S-hydroxy-pravastatin-tetranor-CoA [cytosol] Closed in the default model.

163. oxidation of pravastatin to desacyl pravastatin in hepatocytes, EC 1.14.13.-
   6 H+ + NADPH + 5 SAH + pravastatin → 2 H2O + NADP+ + 5 SAM + desacyl dehydro-pravastatin  (endoplasmic reticulum)
   Genes: CYP3A4
   Evidence: PMID 9929499, 1680649, 9804052, 11192474

164. DSPVSitr
   desacyl dehydro-pravastatin [endoplasmic reticulum] ⇌ desacyl dehydro-pravastatin [cytosol]

165. efflux of desacyl dehydro-pravastatin into bile
   ATP [cytosol] + H2O [cytosol] + desacyl dehydro-pravastatin [cytosol] → ADP [cytosol] + H+ [cytosol] + Pi [cytosol] + desacyl dehydro-pravastatin [extracellular]
   Genes: ABCC2 or ABCB11 or ABCG2
   Evidence: PMID 16714062, 17177112 Closed in the default model.

166. exit of desacyl dehydro-pravastatin into hepatic vein
   desacyl dehydro-pravastatin [cytosol] ⇌ desacyl dehydro-pravastatin [extracellular]
   Evidence: PMID 1680649, 11192473, 9804052, 16714062, 18563955

167. glucuronidation of pravastatin in hepatocytes
   UDP-glucuronate + pravastatin → H+ + UDP + pravastatin glucuronide  (endoplasmic reticulum)
   Evidence: PMID 1680649, 11950779 Closed in the default model.

168. PVSGLUCitr
   pravastatin glucuronide [endoplasmic reticulum] → pravastatin glucuronide [cytosol] Closed in the default model.

169. efflux of pravastatin glucuronide into bile
   ATP [cytosol] + H2O [cytosol] + pravastatin glucuronide [cytosol] → ADP [cytosol] + H+ [cytosol] + Pi [cytosol] + pravastatin glucuronide [extracellular]
   Genes: ABCC2 or ABCB11 or ABCG2
   Evidence: PMID 16714062, 17177112 Closed in the default model.

170. exit of pravastatin glucuronide into hepatic vein
   pravastatin glucuronide [cytosol] → pravastatin glucuronide [extracellular]
   Evidence: PMID 1680649, 11192473, 9804052, 16714062, 18563955 Closed in the default model.

171. formation of triol metabolite of pravastatin in hepatocytes, EC 1.14.13.-
   2 H+ + 2 NADPH + 2 O2 + pravastatin → H2O2 + 2 NADP+ + triol metabolite of pravastatin  (endoplasmic reticulum)
   Genes: CYP3A4
   Evidence: PMID 9929499, 1680649, 9804052, 11192474 Closed in the default model.

172. oxidation of triol metabolite to 3-keto-5,6,-dihydroxy-pravastatin in hepatocytes, EC 1.14.13.-
   H+ + NADPH + O2 + triol metabolite of pravastatin → 2 H2O + NADP+ + 3-keto-5,6,-dihydroxy-pravastatin  (endoplasmic reticulum)
   Genes: CYP3A4
   Evidence: PMID 9929499, 1680649, 9804052, 11192474 Closed in the default model.

173. 56DHPVSitr
   3-keto-5,6,-dihydroxy-pravastatin [endoplasmic reticulum] → 3-keto-5,6,-dihydroxy-pravastatin [cytosol] Closed in the default model.

174. efflux of 3-keto-5,6,-dihydroxy-pravastatin into bile
   ATP [cytosol] + H2O [cytosol] + 3-keto-5,6,-dihydroxy-pravastatin [cytosol] → ADP [cytosol] + H+ [cytosol] + Pi [cytosol] + 3-keto-5,6,-dihydroxy-pravastatin [extracellular]
   Genes: ABCC2 or ABCB11 or ABCG2
   Evidence: PMID 16714062, 17177112 Closed in the default model.

175. exit of 3-keto-5,6,-dihydroxy-pravastatin into hepatic vein
   3-keto-5,6,-dihydroxy-pravastatin [cytosol] → 3-keto-5,6,-dihydroxy-pravastatin [extracellular]
   Evidence: PMID 1680649, 11192473, 9804052, 16714062, 18563955 Closed in the default model.

176. TRIPVSitr
   triol metabolite of pravastatin [endoplasmic reticulum] → triol metabolite of pravastatin [cytosol] Closed in the default model.

177. efflux of triol metabolite of pravastatin into bile
   ATP [cytosol] + H2O [cytosol] + triol metabolite of pravastatin [cytosol] → ADP [cytosol] + H+ [cytosol] + Pi [cytosol] + triol metabolite of pravastatin [extracellular]
   Genes: ABCC2 or ABCB11 or ABCG2
   Evidence: PMID 16714062, 17177112 Closed in the default model.

178. exit of triol metabolite of pravastatin into hepatic vein
   triol metabolite of pravastatin [cytosol] → triol metabolite of pravastatin [extracellular]
   Evidence: PMID 1680649, 11192473, 9804052, 16714062, 18563955 Closed in the default model.

179. efflux of fluvastatin into bile for excretion into faeces
   ATP [cytosol] + H2O [cytosol] + fluvastatin [cytosol] → ADP [cytosol] + H+ [cytosol] + Pi [cytosol] + fluvastatin [extracellular] Closed in the default model.

180. efflux of fluvastatin from enterocytes into portal blood
   fluvastatin [cytosol] ⇌ fluvastatin [extracellular]
   Evidence: PMID 11368292

181. threo isomer formation of fluvastatin
   fluvastatin → threo-isomer of fluvastain  (cytosol)
   Evidence: PMID 8104114 Closed in the default model.

182. exit of threo-isomer of fluvastain into hepatic vein for excretion in urine
   threo-isomer of fluvastain [cytosol] → threo-isomer of fluvastain [extracellular]
   Evidence: PMID 8104114, 11368292 Closed in the default model.

183. FVSitx
   fluvastatin [cytosol] → fluvastatin [peroxisome] Closed in the default model.

184. formation of deoxy-fluvastatin-dinor, EC 1.3.3.6, 4.2.1.17, 1.1.1.35, 2.3.1.16
   CoA + H2O + NAD+ + fluvastatin → acetyl-CoA + H+ + H2O2 + NADH + deoxy-fluvastatin-dinor  (peroxisome)
   Genes: ACAA1 or EHHADH or HSD17B4 or ACOX1
   Evidence: PMID 9804052, 8104114 Closed in the default model.

185. FVSCOAhc
   ATP + CoA + fluvastatin → AMP + PPi + fluvastatin-CoA form  (cytosol) Closed in the default model.

186. FVSCOAitx
   fluvastatin-CoA form [cytosol] → fluvastatin-CoA form [peroxisome] Closed in the default model.

187. beta oxidation (4 cycles) & CYP oxidation of fluvastatin-CoA to des-isoproylpropionic-acid-fluvastatin-CoA in hepatocytes, EC 1.3.3.6, 4.2.1.17, 1.1.1.35, 2.3.1.16, 1.14.13.-
   4 CoA + 2 H2O + 4 NAD+ + NADPH + 2 O2 + fluvastatin-CoA form → 4 acetyl-CoA + 3 H+ + 2 H2O2 + 4 NADH + NADP+ + des-isoproylpropionic-acid-fluvastatin-CoA  (peroxisome)
   Genes: ACAA1 or EHHADH or HSD17B4 or CYP2C9 or ACOX1
   Evidence: PMID 9804052, 8104114 Closed in the default model.

188. PROFVSCOAitx
   des-isoproylpropionic-acid-fluvastatin-CoA [peroxisome] → des-isoproylpropionic-acid-fluvastatin-CoA [cytosol] Closed in the default model.

189. thioesterase/ hydrolase for release of des-isoproylpropionic-acid-fluvastatin in hepatocytes
   H2O + 2 SAM + des-isoproylpropionic-acid-fluvastatin-CoA → CoA + 2 H+ + 2 SAH + des-isoproylpropionic-acid-fluvastatin  (cytosol)
   Evidence: PMID 9804052, 8104114 Closed in the default model.

190. exit of des-isoproylpropionic-acid-fluvastatin into hepatic vein
   des-isoproylpropionic-acid-fluvastatin [cytosol] → des-isoproylpropionic-acid-fluvastatin [extracellular]
   Evidence: PMID 8104114, 11368292 Closed in the default model.

191. FVSitr
   fluvastatin [cytosol] → fluvastatin [endoplasmic reticulum] Closed in the default model.

192. oxidation of fluvastatin to 5-hydroxy-fluvastatin in hepatocytes, EC 1.14.13.-, 1.14.14.1
   H+ + NADPH + O2 + fluvastatin → H2O + NADP+ + 5-hydroxy-fluvastatin  (endoplasmic reticulum)
   Genes: CYP2D6 or CYP2C9 or CYP2C8 or CYP3A4
   Evidence: PMID 10064574, 11368292, 8104114, 9804052 Closed in the default model.

193. glucuronidation of 5-hydroxy-fluvastatin
   UDP-glucuronate + 5-hydroxy-fluvastatin → H+ + UDP + 5-hydroxy-fluvastatin-glucuronide  (endoplasmic reticulum)
   Evidence: PMID 8104114 Closed in the default model.

194. glucuronidation of 6-hydroxy-fluvastatin
   UDP-glucuronate + 5-hydroxy-fluvastatin → H+ + UDP + 6-hydroxy-fluvastatin-glucuronide  (endoplasmic reticulum)
   Evidence: PMID 8104114 Closed in the default model.

195. 5OHFVSitr
   5-hydroxy-fluvastatin [endoplasmic reticulum] → 5-hydroxy-fluvastatin [cytosol] Closed in the default model.

196. efflux of 5-hydroxy-fluvastatin into bile for excretion into faeces
   ATP [cytosol] + H2O [cytosol] + 5-hydroxy-fluvastatin [cytosol] → ADP [cytosol] + H+ [cytosol] + Pi [cytosol] + 5-hydroxy-fluvastatin [extracellular] Closed in the default model.

197. oxidation of fluvastatin to 6-hydroxy-fluvastatin in hepatocytes, EC 1.14.13.-
   H+ + NADPH + O2 + fluvastatin → H2O + NADP+ + 6-hydroxy-fluvastatin  (endoplasmic reticulum)
   Genes: CYP2C9
   Evidence: PMID 10064574, 11368292, 8104114, 9804052 Closed in the default model.

198. oxidation of fluvastatin to N-desisopropyl-fluvastatin in hepatocytes, EC 1.14.13.-
   4 H+ + NADPH + O2 + 3 SAH + fluvastatin → H2O2 + NADP+ + 3 SAM + N-desisopropyl-fluvastatin  (endoplasmic reticulum)
   Genes: CYP2C9
   Evidence: PMID 10064574, 11368292, 8104114, 9804052 Closed in the default model.

199. glucuronidation of fluvastatin
   UDP-glucuronate + fluvastatin → H+ + UDP + fluvstatin-glucuronide  (endoplasmic reticulum)
   Evidence: PMID 15801541, 11950779, 8104114 Closed in the default model.

200. spontaneous conversion of glucuronide to trans-lactone-fluvastatin in hepatocytes
   fluvstatin-glucuronide → glucuronate + trans-lactone-fluvastatin  (endoplasmic reticulum)
   Evidence: PMID 15801541, 11950779, 8104114 Closed in the default model.

201. hydrolysis of lactone to fluvastatin in hepatocytes
   H2O + trans-lactone-fluvastatin → fluvastatin  (endoplasmic reticulum)
   Evidence: PMID 15801541, 11950779, 8104114 Closed in the default model.

202. TLACFVSitr
   trans-lactone-fluvastatin [endoplasmic reticulum] → trans-lactone-fluvastatin [cytosol] Closed in the default model.

203. exit of trans-lactone-fluvastatin into hepatic vein for excretion in urine
   trans-lactone-fluvastatin [cytosol] → trans-lactone-fluvastatin [extracellular]
   Evidence: PMID 8104114, 11368292 Closed in the default model.

204. conversion of lactone to acid form of atorvastatin in hepatocytes, EC 3.1.1.2
   H2O + atorvastatin-lactone → H+ + atorvastatin-acid  (cytosol)
   Genes: PON3
   Evidence: PMID 11038166, 14531725, 11950779 Closed in the default model.

205. uptake of atorvastatin by enterocytes by MCT1
   H+ [extracellular] + atorvastatin-acid [extracellular] ⇌ H+ [cytosol] + atorvastatin-acid [cytosol]
   Genes: SLC16A1
   Evidence: PMID 10751037, 14695265, 9639576

206. efflux of atorvastatin acid by P-gp from the enterocytes into lumen, EC 3.6.3.44
   ATP [cytosol] + H2O [cytosol] + atorvastatin-acid [cytosol] → ADP [cytosol] + H+ [cytosol] + Pi [cytosol] + atorvastatin-acid [extracellular]
   Genes: ABCB1
   Evidence: PMID 10751037, 15616150 Closed in the default model.

207. passive diffusion of atorvastatin into enterocytes
   atorvastatin-acid [extracellular] → atorvastatin-acid [cytosol]
   Evidence: PMID 21710988, 14531725 Closed in the default model.

208. lactonization of atorvastatin in hepatocytes
   ATP + atorvastatin-acid → AMP + PPi + atorvastatin-lactone  (cytosol)
   Evidence: PMID 11038166, 14531725, 11950779 Closed in the default model.

209. efflux of atorvastatin lactone by P-gp from the enterocytes into lumen, EC 3.6.3.44
   ATP [cytosol] + H2O [cytosol] + atorvastatin-lactone [cytosol] → ADP [cytosol] + H+ [cytosol] + Pi [cytosol] + atorvastatin-lactone [extracellular]
   Genes: ABCB1
   Evidence: PMID 15616150 Closed in the default model.

210. passive diffusion of atorvastatin lactone into hepatocytes
   atorvastatin-lactone [extracellular] → atorvastatin-lactone [cytosol]
   Evidence: PMID 21710988, 14531725 Closed in the default model.

211. ATVLACitr
   atorvastatin-lactone [cytosol] ⇌ atorvastatin-lactone [endoplasmic reticulum]

212. oxidation of atorvastatin lactone to 2-hydroxy-atorvastatin-lactone in hepatocytes, EC 1.14.13.-, 1.14.14.1
   H+ + NADPH + O2 + atorvastatin-lactone → H2O + NADP+ + 2-hydroxy-atorvastatin-lactone / ortho-hydroxy-atorvastatin lactone  (endoplasmic reticulum)
   Genes: CYP3A5 or CYP3A4
   Evidence: PMID 14531725, 9804052, 12036392, 15998357, 16388406, 18720283

213. glucuronidation of 2-hydroxy-atorvastatin-lactone in hepatocytes, EC 2.4.1.17
   UDP-glucuronate + 2-hydroxy-atorvastatin-lactone / ortho-hydroxy-atorvastatin lactone → H+ + UDP + 2-hydroxy-atorvastatin-lactone-glucuronide  (endoplasmic reticulum)
   Genes: UGT1A3 or UGT1A4
   Evidence: PMID 17470524, 16258024

214. 2HATVLACGLUCitr
   2-hydroxy-atorvastatin-lactone-glucuronide [endoplasmic reticulum] ⇌ 2-hydroxy-atorvastatin-lactone-glucuronide [cytosol]

215. efflux of 2-hydroxy-atorvastatin-lactone-glucuronide into bile
   ATP [cytosol] + H2O [cytosol] + 2-hydroxy-atorvastatin-lactone-glucuronide [cytosol] → ADP [cytosol] + H+ [cytosol] + Pi [cytosol] + 2-hydroxy-atorvastatin-lactone-glucuronide [extracellular]
   Genes: ABCC2 or ABCB1
   Evidence: PMID 17470524, 16258024

216. oxidation of atorvastatin lactone to 4-hydroxy-atorvastatin-lactone in hepatocytes, EC 1.14.13.-, 1.14.14.1
   H+ + NADPH + O2 + atorvastatin-lactone → H2O + NADP+ + 4-hydroxy-atorvastatin-lactone / para-hydroxy-atorvastatin lactone  (endoplasmic reticulum)
   Genes: CYP3A5 or CYP3A4
   Evidence: PMID 14531725, 9804052, 12036392, 15998357, 16388406, 18720283

217. 4HATVLACitr
   4-hydroxy-atorvastatin-lactone / para-hydroxy-atorvastatin lactone [endoplasmic reticulum] ⇌ 4-hydroxy-atorvastatin-lactone / para-hydroxy-atorvastatin lactone [cytosol]

218. conversion of 4-hydroxy-atorvastatin-lactone to its acid form in hepatocytes, EC 3.1.1.2
   H2O + 4-hydroxy-atorvastatin-lactone / para-hydroxy-atorvastatin lactone → H+ + 4-hydroxy-atorvastatin-acid / para-hydroxy-atorvastatin acid  (cytosol)
   Genes: PON3
   Evidence: PMID 11038166, 14531725, 11950779 Closed in the default model.

219. efflux of 4-hydroxy-atorvastatin-acid into bile
   ATP [cytosol] + H2O [cytosol] + 4-hydroxy-atorvastatin-acid / para-hydroxy-atorvastatin acid [cytosol] → ADP [cytosol] + H+ [cytosol] + Pi [cytosol] + 4-hydroxy-atorvastatin-acid / para-hydroxy-atorvastatin acid [extracellular]
   Genes: ABCC2 or ABCB1
   Evidence: PMID 17470524, 16258024 Closed in the default model.

220. efflux of 4-hydroxy-atorvastatin-acid into portal blood
   4-hydroxy-atorvastatin-acid / para-hydroxy-atorvastatin acid [cytosol] ⇌ 4-hydroxy-atorvastatin-acid / para-hydroxy-atorvastatin acid [extracellular]
   Evidence: PMID 14531725, 9804052, 12036392, 18720283

221. conversion of 4-hydroxy-atorvastatin-lactone to its acid form in hepatocytes
   ATP + 4-hydroxy-atorvastatin-acid / para-hydroxy-atorvastatin acid → AMP + PPi + 4-hydroxy-atorvastatin-lactone / para-hydroxy-atorvastatin lactone  (cytosol)
   Evidence: PMID 11038166, 14531725, 11950779 Closed in the default model.

222. efflux of 4-hydroxy-atorvastatin-lactone into bile
   ATP [cytosol] + H2O [cytosol] + 4-hydroxy-atorvastatin-lactone / para-hydroxy-atorvastatin lactone [cytosol] → ADP [cytosol] + H+ [cytosol] + Pi [cytosol] + 4-hydroxy-atorvastatin-lactone / para-hydroxy-atorvastatin lactone [extracellular]
   Genes: ABCC2 or ABCB1
   Evidence: PMID 17470524, 16258024 Closed in the default model.

223. efflux of 4-hydroxy-atorvastatin-lactone into portal blood
   4-hydroxy-atorvastatin-lactone / para-hydroxy-atorvastatin lactone [cytosol] → 4-hydroxy-atorvastatin-lactone / para-hydroxy-atorvastatin lactone [extracellular]
   Evidence: PMID 14531725, 9804052, 12036392, 18720283 Closed in the default model.

224. glucuronidation of atorvastatin lactone to atorvastain lactone ether glucuronide (G3) in hepatocytes, EC 2.4.1.17
   UDP-glucuronate + atorvastatin-lactone → H+ + UDP + atorvastatin-lactone-ether-glucuronide / G3  (endoplasmic reticulum)
   Genes: UGT2B7 or UGT1A1 or UGT1A8 or UGT1A3 or UGT1A4
   Evidence: PMID 17470524 Closed in the default model.

225. spontaneous conversion of atorvastain lactone ether glucuronide (G3) to atorvastatin-lactone in hepatocytes
   H2O + atorvastatin-lactone-ether-glucuronide / G3 → glucuronate + atorvastatin-lactone  (endoplasmic reticulum)
   Evidence: PMID 17470524 Closed in the default model.

226. ATVACIDitr
   atorvastatin-acid [cytosol] → atorvastatin-acid [endoplasmic reticulum] Closed in the default model.

227. oxidation of atorvastatin acid to 2-hydroxy-atorvastatin-acid in hepatocytes, EC 1.14.13.-, 1.14.14.1
   H+ + NADPH + O2 + atorvastatin-acid → H2O + NADP+ + 2-hydroxy-atorvastatin-acid / ortho-hydroxy-atorvastatin acid  (endoplasmic reticulum)
   Genes: CYP3A5 or CYP2C8 or CYP3A4
   Evidence: PMID 14531725, 9804052, 12036392, 15998357, 16388406, 18720283 Closed in the default model.

228. glucuronidation of 2-hydroxy-atorvastatin-acid in hepatocytes, EC 2.4.1.17
   UDP-glucuronate + 2-hydroxy-atorvastatin-acid / ortho-hydroxy-atorvastatin acid → UDP + 2-hydroxy-atorvastatin-acyl-glucuronide  (endoplasmic reticulum)
   Genes: UGT1A3 or UGT1A4
   Evidence: PMID 17470524, 16258024 Closed in the default model.

229. 2HATVACIDGLUCitr
   2-hydroxy-atorvastatin-acyl-glucuronide [endoplasmic reticulum] → 2-hydroxy-atorvastatin-acyl-glucuronide [cytosol] Closed in the default model.

230. efflux of 2-hydroxy-atorvastatin-acyl-glucuronide into bile
   ATP [cytosol] + H2O [cytosol] + 2-hydroxy-atorvastatin-acyl-glucuronide [cytosol] → ADP [cytosol] + H+ [cytosol] + Pi [cytosol] + 2-hydroxy-atorvastatin-acyl-glucuronide [extracellular]
   Genes: ABCC2 or ABCB1
   Evidence: PMID 17470524, 16258024 Closed in the default model.

231. 2HATVACIDitr
   2-hydroxy-atorvastatin-acid / ortho-hydroxy-atorvastatin acid [endoplasmic reticulum] → 2-hydroxy-atorvastatin-acid / ortho-hydroxy-atorvastatin acid [cytosol] Closed in the default model.

232. conversion of 2-hydroxy-atorvastatin-acid to its lactone form in hepatocytes
   ATP + 2-hydroxy-atorvastatin-acid / ortho-hydroxy-atorvastatin acid → AMP + PPi + 2-hydroxy-atorvastatin-lactone / ortho-hydroxy-atorvastatin lactone  (cytosol)
   Evidence: PMID 11038166, 14531725, 11950779 Closed in the default model.

233. conversion of 2-hydroxy-atorvastatin-lactone to its acid form in hepatocytes, EC 3.1.1.2
   H2O + 2-hydroxy-atorvastatin-lactone / ortho-hydroxy-atorvastatin lactone → H+ + 2-hydroxy-atorvastatin-acid / ortho-hydroxy-atorvastatin acid  (cytosol)
   Genes: PON3
   Evidence: PMID 11038166, 14531725, 11950779 Closed in the default model.

234. efflux of 2-hydroxy-atorvastatin-acid into bile
   ATP [cytosol] + H2O [cytosol] + 2-hydroxy-atorvastatin-acid / ortho-hydroxy-atorvastatin acid [cytosol] → ADP [cytosol] + H+ [cytosol] + Pi [cytosol] + 2-hydroxy-atorvastatin-acid / ortho-hydroxy-atorvastatin acid [extracellular]
   Genes: ABCC2 or ABCB1
   Evidence: PMID 17470524, 16258024 Closed in the default model.

235. efflux of 2-hydroxy-atorvastatin-acid into portal blood
   2-hydroxy-atorvastatin-acid / ortho-hydroxy-atorvastatin acid [cytosol] ⇌ 2-hydroxy-atorvastatin-acid / ortho-hydroxy-atorvastatin acid [extracellular]
   Evidence: PMID 14531725, 9804052, 12036392, 18720283

236. efflux of 2-hydroxy-atorvastatin-lactone into bile
   ATP [cytosol] + H2O [cytosol] + 2-hydroxy-atorvastatin-lactone / ortho-hydroxy-atorvastatin lactone [cytosol] → ADP [cytosol] + H+ [cytosol] + Pi [cytosol] + 2-hydroxy-atorvastatin-lactone / ortho-hydroxy-atorvastatin lactone [extracellular]
   Genes: ABCC2 or ABCB1
   Evidence: PMID 17470524, 16258024 Closed in the default model.

237. efflux of 2-hydroxy-atorvastatin-lactone into portal blood
   2-hydroxy-atorvastatin-lactone / ortho-hydroxy-atorvastatin lactone [cytosol] ⇌ 2-hydroxy-atorvastatin-lactone / ortho-hydroxy-atorvastatin lactone [extracellular]
   Evidence: PMID 14531725, 9804052, 12036392, 18720283

238. oxidation of atorvastatin acid to 4-hydroxy-atorvastatin-acid in hepatocytes, EC 1.14.13.-, 1.14.14.1
   H+ + NADPH + O2 + atorvastatin-acid → H2O + NADP+ + 4-hydroxy-atorvastatin-acid / para-hydroxy-atorvastatin acid  (endoplasmic reticulum)
   Genes: CYP3A5 or CYP2C8 or CYP3A4
   Evidence: PMID 14531725, 9804052, 12036392, 15998357, 16388406, 18720283 Closed in the default model.

239. 4HATVACIDitr
   4-hydroxy-atorvastatin-acid / para-hydroxy-atorvastatin acid [endoplasmic reticulum] → 4-hydroxy-atorvastatin-acid / para-hydroxy-atorvastatin acid [cytosol] Closed in the default model.

240. glucuronidation of atorvastatin to atorvastatin acyl glucuronide (G2) in hepatocytes, EC 2.4.1.17
   UDP-glucuronate + atorvastatin-acid → UDP + atorvastatin-acyl-glucuronide / G2  (endoplasmic reticulum)
   Genes: UGT2B7 or UGT1A1 or UGT1A8 or UGT1A3 or UGT1A4
   Evidence: PMID 17470524 Closed in the default model.

241. spontaneous conversion of glucuronide (G2) to lactone form of atorvastatin
   atorvastatin-acyl-glucuronide / G2 → glucuronate + atorvastatin-lactone  (endoplasmic reticulum)
   Evidence: PMID 17470524 Closed in the default model.

242. glucuronidation of atorvastatin to atorvastatin ether glucuronide (G1) in hepatocytes, EC 2.4.1.17
   2 UDP-glucuronate + atorvastatin-acid → 2 H+ + 2 UDP + atorvastatin-ether-glucuronide -G1  (endoplasmic reticulum)
   Genes: UGT1A9 or UGT1A3 or UGT1A4
   Evidence: PMID 17470524 Closed in the default model.

243. spontaneous conversion of atorvastatin ether glucuronide (G1) to atorvastatin-acid
   2 H2O + atorvastatin-ether-glucuronide -G1 → 2 glucuronate + atorvastatin-acid  (endoplasmic reticulum)
   Evidence: PMID 17470524 Closed in the default model.

244. exit of rosuvastatin into hepatic vein
   rosuvastatin [cytosol] → rosuvastatin [extracellular]
   Evidence: PMID 11256847, 14693307 Closed in the default model.

245. RSVitr
   rosuvastatin [cytosol] → rosuvastatin [endoplasmic reticulum] Closed in the default model.

246. demethylation of rosuvastatin in hepatocytes, EC 1.14.13.-
   H+ + NADPH + O2 + 2 SAH + rosuvastatin → H2O2 + NADP+ + 2 SAM + N-desmethyl-rosuvastatin  (endoplasmic reticulum)
   Genes: CYP2C9 or CYP2C19
   Evidence: PMID 14693307, 11256847, 22108655 Closed in the default model.

247. glucuronidation of rosuvastatin in hepatocytes
   2 UDP-glucuronate + rosuvastatin → 2 UDP + rosuvastatin-glucuronide  (endoplasmic reticulum)
   Evidence: PMID 14693307, 11256847, 22108655 Closed in the default model.

248. spontaneous conversion to rosuvastatin-5S-lactone in hepatocytes
   rosuvastatin-glucuronide → 2 glucuronate + rosuvastatin-5S-lactone  (endoplasmic reticulum)
   Evidence: PMID 14693307, 11256847, 22108655, 11950779, 15801541 Closed in the default model.

249. beta-glucuronidase of rosuvastatin-glucuronide in hepatocytes
   2 H2O + rosuvastatin-glucuronide → 2 glucuronate + 2 H+ + rosuvastatin  (endoplasmic reticulum)
   Evidence: PMID 14693307, 11256847, 22108655, 11950779, 15801541 Closed in the default model.

250. efflux of thiomethyl-sulphoxide-acetaminophen-glucuronide into hepatic vein
   ATP [cytosol] + H2O [cytosol] + thiomethyl-sulphoxide-acetaminophen-glucuronide [cytosol] → ADP [cytosol] + H+ [cytosol] + Pi [cytosol] + thiomethyl-sulphoxide-acetaminophen-glucuronide [extracellular]
   Evidence: PMID 1026559, 11215692 Closed in the default model.

251. 3ISPVSitr
   3-alpha-iso-pravastatin [endoplasmic reticulum] → 3-alpha-iso-pravastatin [cytosol] Closed in the default model.

252. 3OHACMPitr
   3-hydroxy-acetaminophen [cytosol] → 3-hydroxy-acetaminophen [endoplasmic reticulum] Closed in the default model.

253. 5OHFVSGLUitr
   5-hydroxy-fluvastatin-glucuronide [cytosol] → 5-hydroxy-fluvastatin-glucuronide [endoplasmic reticulum] Closed in the default model.

254. 6CSMVitr
   6'-beta-carboxy-simvastatin-lactone form [cytosol] → 6'-beta-carboxy-simvastatin-lactone form [endoplasmic reticulum] Closed in the default model.

255. 6HMSMVitr
   6'-beta-hydroxy-methyl-simvastatin-lactone form [cytosol] → 6'-beta-hydroxy-methyl-simvastatin-lactone form [endoplasmic reticulum] Closed in the default model.

256. 6OHFVSitr
   6-hydroxy-fluvastatin [cytosol] → 6-hydroxy-fluvastatin [endoplasmic reticulum] Closed in the default model.

257. 6OHFVSGLUitr
   6-hydroxy-fluvastatin-glucuronide [cytosol] → 6-hydroxy-fluvastatin-glucuronide [endoplasmic reticulum] Closed in the default model.

258. AM1ACCSitr
   AM1Ac (cyclosporine) [cytosol] → AM1Ac (cyclosporine) [endoplasmic reticulum] Closed in the default model.

259. AM1CGLCitr
   AM1c-glucuronide (cyclosporine) [cytosol] → AM1c-glucuronide (cyclosporine) [endoplasmic reticulum] Closed in the default model.

260. CARIBUPGLU_Sitr
   S-carboxy ibuprofen glucuronide [cytosol] → S-carboxy ibuprofen glucuronide [endoplasmic reticulum] Closed in the default model.

261. CRVSM31itr
   cerivastatin-M31 [cytosol] → cerivastatin-M31 [endoplasmic reticulum] Closed in the default model.

262. DEOXFVSitx
   deoxy-fluvastatin-dinor [cytosol] → deoxy-fluvastatin-dinor [peroxisome] Closed in the default model.

263. DESFVSitr
   N-desisopropyl-fluvastatin [cytosol] → N-desisopropyl-fluvastatin [endoplasmic reticulum] Closed in the default model.

264. EPOXTACitr
   31-O-Desmethyl,19-Hydroxy,37, 39-Epoxy-tacrolimus [cytosol] → 31-O-Desmethyl,19-Hydroxy,37, 39-Epoxy-tacrolimus [endoplasmic reticulum] Closed in the default model.

265. FVSTETitr
   des-isopropyl-dihydro-fluvastatin-tetranor [cytosol] → des-isopropyl-dihydro-fluvastatin-tetranor [endoplasmic reticulum] Closed in the default model.

266. glucuronidation of des-isopropyl-dihydro-fluvastatin-tetranor
   UDP-glucuronate + des-isopropyl-dihydro-fluvastatin-tetranor → H+ + UDP + des-isopropyl-dihydro-fluvastatin-tetranor-glucuronide  (endoplasmic reticulum)
   Evidence: PMID 8104114 Closed in the default model.

267. FVSTETGLUitr
   des-isopropyl-dihydro-fluvastatin-tetranor-glucuronide [cytosol] → des-isopropyl-dihydro-fluvastatin-tetranor-glucuronide [endoplasmic reticulum] Closed in the default model.

268. GLC3MEACPitr
   glucuronide-conjugate of 3-methoxy-acetaminophen [cytosol] → glucuronide-conjugate of 3-methoxy-acetaminophen [endoplasmic reticulum] Closed in the default model.

269. GTACMPitr
   glucuronide-thiomethyl-acetaminophen conjugate [cytosol] → glucuronide-thiomethyl-acetaminophen conjugate [endoplasmic reticulum] Closed in the default model.

270. LSTN1GLUCitr
   Losartan-N1-glucuronide [cytosol] → Losartan-N1-glucuronide [endoplasmic reticulum] Closed in the default model.

271. LSTNM1itr
   Losartan-M1 [cytosol] → Losartan-M1 [endoplasmic reticulum] Closed in the default model.

272. LSTNM2itr
   Losartan-M2 [cytosol] → Losartan-M2 [endoplasmic reticulum] Closed in the default model.

273. LSTNM4itr
   Losartan-M4 (glucuronide derivative) [cytosol] → Losartan-M4 (glucuronide derivative) [endoplasmic reticulum] Closed in the default model.

274. LSTNM5itr
   Losartan-M5 [cytosol] → Losartan-M5 [endoplasmic reticulum] Closed in the default model.

275. NDERSVitr
   N-desmethyl-rosuvastatin [cytosol] → N-desmethyl-rosuvastatin [endoplasmic reticulum] Closed in the default model.

276. PTVSTM3itr
   pitavastatin-M3 [cytosol] → pitavastatin-M3 [endoplasmic reticulum] Closed in the default model.

277. RSVLACitr
   rosuvastatin-5S-lactone [cytosol] → rosuvastatin-5S-lactone [endoplasmic reticulum] Closed in the default model.

278. TMDM3itr
   Torasemide-M3 [cytosol] → Torasemide-M3 [endoplasmic reticulum] Closed in the default model.

279. TMDM5itr
   Torasemide-M5 [cytosol] → Torasemide-M5 [endoplasmic reticulum] Closed in the default model.

280. TSACMGLUCitr
   thiomethyl-sulphoxide-acetaminophen-glucuronide [cytosol] → thiomethyl-sulphoxide-acetaminophen-glucuronide [endoplasmic reticulum] Closed in the default model.

281. H2O2itr
   H2O2 [endoplasmic reticulum] → H2O2 [cytosol]
   MetaNetX MNXR98640 Closed in the default model.

282. UDPRIBc
   H2O + NAD+ + UDP-glucuronate → CO2 + NADH + udp-ribose  (cytosol) Closed in the default model.

283. PAPSitr
   PAPS [endoplasmic reticulum] → PAPS [cytosol] Closed in the default model.

284. sulphation of acetaminophen in hepatocytes, EC 2.8.2.1
   PAPS + acetaminophen/paracetamol → H+ + PAP + sulphate-conjugate-acetaminophen  (cytosol)
   Genes: SULT1A1
   Evidence: PMID 2088871, 11535246, 9194521, 11215692 Closed in the default model.

285. efflux of acetaminophen-sulphate into hepatic vein
   ATP [cytosol] + H2O [cytosol] + sulphate-conjugate-acetaminophen [cytosol] → ADP [cytosol] + H+ [cytosol] + Pi [cytosol] + sulphate-conjugate-acetaminophen [extracellular]
   Genes: ABCC3 or ABCC4
   Evidence: PMID 17640958 Closed in the default model.

286. conjugation of cyclosporine with sulphate for excretion in hepatocytes
   PAPS + cyclosporine → H+ + PAP + cyclosporine-sulphate  (cytosol)
   Evidence: PMID 8361996 Closed in the default model.

Subsystem: Drug metabolism